Citric Acid Cycle in an organism or community that the file does not name
Subsystem of Caulobacter_AP07_pacbio.gbk_genome_proteins_newids (pranjan77/syncom_tests), a genome-scale metabolic model of an organism or community that the file does not name. It holds 8 reactions and 4 genes.
The model file names no subsystems; reactions are grouped by the subsystem or pathway that their identifiers have in BiGG, VMH, KEGG or MetaCyc, so a group may be only a fragment of its pathway.

reaction | equation | compartment | EC | gene rule | PMID
ACONT: Aconitate hydratase | Citrate <=> Isocitrate | cytosol | 4.2.1.3 | Caulobacter_AP07_pacbio_PROKKA_03900 | -
ACONTb: Aconitase (half-reaction B, Isocitrate hydro-lyase) | Cis-Aconitate + H2O <=> Isocitrate | cytosol | 4.2.1.3 | Caulobacter_AP07_pacbio_PROKKA_03900 | -
ICDHyr: Isocitrate dehydrogenase (NADP) | Isocitrate + Nicotinamide adenine dinucleotide phosphate <=> 2-Oxoglutarate + CO2 + Nicotinamide adenine dinucleotide phosphate - reduced | cytosol | 1.1.1.42 | Caulobacter_AP07_pacbio_PROKKA_02386 | -
KGD2: MNXR84838 | 2-Oxoglutarate + Coenzyme A + 2 Oxidized ferredoxin => CO2 + 2 Reduced ferredoxin + H+ + Succinyl-CoA | cytosol | - | - | -
ACONTa: Aconitase (half-reaction A, Citrate hydro-lyase) | Citrate <=> Cis-Aconitate + H2O | cytosol | 4.2.1.3 | Caulobacter_AP07_pacbio_PROKKA_03900 | -
FUM: Fumarase | Fumarate + H2O <=> L-Malate | cytosol | 4.2.1.2 | Caulobacter_AP07_pacbio_PROKKA_02248 | -
MDH: Malate dehydrogenase | L-Malate + Nicotinamide adenine dinucleotide <=> H+ + Nicotinamide adenine dinucleotide - reduced + Oxaloacetate | cytosol | 1.1.1.299, 1.1.1.37 | Caulobacter_AP07_pacbio_PROKKA_03913 | -
SUCD1: Succinate dehydrogenase | Flavin adenine dinucleotide reduced + Fumarate => Flavin adenine dinucleotide oxidized + Succinate | cytosol | 1.3.5.1 | - | -

Genes: Caulobacter_AP07_pacbio_PROKKA_03900, Caulobacter_AP07_pacbio_PROKKA_02248, Caulobacter_AP07_pacbio_PROKKA_02386, Caulobacter_AP07_pacbio_PROKKA_03913